A KEGG organism pathway
Organism: Psychromonas sp. GE-S-Ul-11 (Prokaryotes > Bacteria > other Gammaproteobacteria > Psychromonas)
Projected from a reference pathway through KEGG orthologs, so not all of it need apply to this organism.
Only part of this genome's gene assignments is listed here.

## Reactions
  trans-3-Chloro-2-propene-1-ol => trans-3-Chloroallyl aldehyde. trans-3-Chloro-2-propene-1-ol + NAD+ <=> trans-3-Chloroallyl aldehyde + NADH + H+ (R05233, EC 1.1.1.1). Catalysed by acetaldehyde dehydrogenase / alcohol dehydrogenase: adhE (ACJ3XG_11050).
  cis-3-Chloro-2-propene-1-ol => cis-3-Chloroallyl aldehyde. cis-3-Chloro-2-propene-1-ol + NAD+ <=> cis-3-Chloroallyl aldehyde + NADH + H+ (R05234, EC 1.1.1.1). Catalysed by acetaldehyde dehydrogenase / alcohol dehydrogenase: adhE.

The pathway described above: Chloroalkane and chloroalkene degradation - Psychromonas sp. GE-S-Ul-11
KEGG pathway psys00625
Class: Metabolism > Xenobiotics biodegradation and metabolism
